One subsystem of Pseudomonas_citronellolis_P3B5_SEED_model (roschlec/phdproject), a genome-scale metabolic model of Pseudomonas citronellolis: 14 reactions and 15 genes.
The model file names no subsystems; reactions are grouped by the subsystem or pathway that their identifiers have in BiGG, VMH, KEGG or MetaCyc, so a group may be only a fragment of its pathway.

reaction | equation | compartment | EC | gene rule | PMID
NADPH:NAD+ oxidoreductase (B-specific) | NAD + NADPH <-> NADH + NADP | cytosol_0 | 1.6.1.1, 1.6.1.2, 1.6.1.3 | fig|53408.12.peg.1951 or (fig|53408.12.peg.166 or fig|53408.12.peg.167) or fig|53408.12.peg.168 | -
ATP:NAD+ 2'-phosphotransferase | ATP + NAD <-> NADP + ADP + H+ | cytosol_0 | 2.7.1.23 | fig|53408.12.peg.1807 | -
L aspartate oxygen oxidoreductase | O2 + L-Aspartate -> H2O2 + H+ + Iminoaspartate | cytosol_0 | 1.4.3.16 | fig|53408.12.peg.4878 | -
glycerone phosphate iminosuccinate alkyltransferase cyclizing | Glycerone-phosphate + Iminoaspartate -> 2 H2O + Phosphate + Quinolinate | cytosol_0 | 2.5.1.72 | fig|53408.12.peg.4669 | -
Nicotinate nucleotide pyrophosphate phosphoribosyltransferase carboxylating | H+ + PRPP + Quinolinate -> CO2 + PPi + Nicotinate ribonucleotide | cytosol_0 | 2.4.2.19 | fig|53408.12.peg.1085 or fig|53408.12.peg.6020 | -
Nicotinate D-ribonucleotide phosphohydrolase | H2O + Nicotinate ribonucleotide -> Phosphate + Nicotinate D-ribonucleoside | cytosol_0 | 3.1.3.5 | fig|53408.12.peg.3852 | -
Nicotinate D-ribonucleoside:orthophosphate ribosyltransferase | Phosphate + Nicotinate D-ribonucleoside <-> H+ + Niacin + Ribose 1-phosphate | cytosol_0 | 2.4.2.1 | fig|53408.12.peg.5946 | -
Nicotinate D ribonucleotide diphosphate phosphoribosyltransferase | PPi + Nicotinate ribonucleotide <-> PRPP + Niacin | cytosol_0 | 2.4.2.11 | fig|53408.12.peg.1257 | -
N-Ribosylnicotinamide:orthophosphate ribosyltransferase | Phosphate + N-Ribosylnicotinamide <-> H+ + Nicotinamide + Ribose 1-phosphate | cytosol_0 | 2.4.2.1 | fig|53408.12.peg.5946 | -
ATP:nicotinamide-nucleotide adenylyltransferase | ATP + Nicotinate ribonucleotide <-> PPi + Deamido-NAD | cytosol_0 | 2.7.7.1, 2.7.7.18 | fig|53408.12.peg.885 or fig|53408.12.peg.885 | -
deamido NAD plus ammonia ligase AMP forming | ATP + NH3 + Deamido-NAD -> NAD + PPi + AMP + 2 H+ | cytosol_0 | 6.3.1.5, 6.3.5.1 | fig|53408.12.peg.5639 | -
Nicotinamide ribonucleotide phosphohydrolase | H2O + Nicotinamide ribonucleotide -> Phosphate + N-Ribosylnicotinamide | cytosol_0 | 3.1.3.5 | fig|53408.12.peg.3852 | -
ATP:N-ribosylnicotinamide 5'-phosphotransferase | ATP + N-Ribosylnicotinamide <-> ADP + H+ + Nicotinamide ribonucleotide | cytosol_0 | 2.7.1.22 | fig|53408.12.peg.1039 | -
ATP:nicotinamide-nucleotide adenylyltransferase | ATP + Nicotinamide ribonucleotide <-> NAD + PPi | cytosol_0 | 2.7.7.1, 2.7.7.18 | fig|53408.12.peg.885 | -

Subsystem: Nicotinate and nicotinamide metabolism